sample_data (opencobra/cobratoolbox): Alternate Carbon Metabolism
Organism: an organism or community that the file does not name
20 reactions and 30 genes.

- arab-L + H+ + NADPH → L Arabinitol C5H12O5 + NADP+ in the cytosol. Arabinose reductase (EC 1.1.1.2, 1.1.1.21), encoded by Akr1a1.1 or Akr1a1.2 or Akr1b1.1 or Akr7a2.1.
- L Arabinitol C5H12O5 + NAD+ ⇌ H+ + NADH + xylu-L in the cytosol. L-arabinitol 4-dehydrogenase (EC 1.1.1.12), no gene assigned.
- H+ + NADPH + xylu-L ⇌ NADP+ + Xylitol C5H12O5 in the cytosol. Xylulose reductase (EC 1.1.1.10), encoded by Dcxr.1.
- NAD+ + Xylitol C5H12O5 ⇌ H+ + NADH + xylu-D in the cytosol. XYLTD_Dr, no gene assigned.
- ATP + xylu-D → ADP + H+ + D-Xylulose 5-phosphate in the cytosol. Xylulokinase (EC 2.7.1.17), encoded by Xylb.1.
- ATP + D-Galactose → ADP + Alpha-D-Galactose 1-phosphate + H+ in the cytosol. GALK, encoded by Galk1.1.
- Alpha-D-Galactose 1-phosphate + H+ + UTP ⇌ Diphosphate + UDPgalactose in the cytosol. Galactose 1 phosphate uridylyltransferase (EC 2.7.7.10, 2.7.7.64), encoded by Galt.1 or Galt.3 or Galt.2.
- UDPglucose ⇌ UDPgalactose in the cytosol. UDP4GE, encoded by Gale.2 or Gale.1.
- Alpha-D-Galactose 1-phosphate + UDPglucose ⇌ D-Glucose 1-phosphate + UDPgalactose in the cytosol. UDPglucose--hexose-1-phosphate uridylyltransferase (EC 2.7.7.12), encoded by Galt.1 or Galt.2 or Galt.3.
- D-Glucose 1-phosphate + H+ + UTP ⇌ Diphosphate + UDPglucose in the cytosol. GALU, encoded by Ugp2.2 or Ugp2.1.
- D-Glucose 1-phosphate ⇌ D-Glucose 6-phosphate in the cytosol. Phosphoglucomutase (EC 5.4.2.2, 5.4.2.5, 5.4.2.8), encoded by Pgm2.
- D-Galactose + H+ + NADPH ⇌ Galactitol + NADP+ in the cytosol. D-Galactose:NADP+ 1-oxidoreductase (EC 1.1.1.21), encoded by Akr1a1.2 or Akr1a1.1 or Akr1b1.1.
- ATP + D-Glucosamine → ADP + D-Glucosamine 6-phosphate + H+ in the cytosol. Hexokinase (D-glucosamine:ATP) (EC 2.7.1.1, 2.7.1.8), encoded by Hk1.3 or Hk1.2 or Hk1.5 or Flj22761.1 or Hk2.1 or Gck.1 or Hk1.4 or Hk3.1 or Gck.3 or Gck.2 or Hk1.1.
- D-Glucosamine 6-phosphate + H2O → D-Fructose 6-phosphate + Ammonium in the cytosol. Glucosamine-6-phosphate deaminase (EC 3.5.99.6), encoded by Gnpda1.1.
- D-Mannose 6-phosphate ⇌ D-Fructose 6-phosphate in the cytosol. mannose-6-phosphate isomerase (EC 5.3.1.8), encoded by Mpi.1.
- ATP + D-Mannose → ADP + H+ + D-Mannose 6-phosphate in the cytosol. hexokinase (D-mannose:ATP) (EC 2.7.1.1, 2.7.1.7), encoded by Hk1.1 or Gck.2 or Hk1.3 or Hk1.4 or Hk1.2 or Hk1.5 or Hk3.1 or Gck.3 or Flj22761.1 or Hk2.1 or Gck.1.
- ATP + rib-D → ADP + H+ + alpha-D-Ribose 5-phosphate in the cytosol. Ribokinase (EC 2.7.1.15), encoded by Rbks.1.
- D-Glucose + H+ + NADPH → NADP+ + D-Sorbitol in the cytosol. D-sorbitol reductase (EC 1.1.1.19, 1.1.1.2, 1.1.1.21), encoded by Akr7a2.1 or Akr1a1.1 or Akr1a1.2 or Akr1b1.1. Closed in the default model.
- NAD+ + D-Sorbitol → D-Fructose + H+ + NADH in the cytosol. D-sorbitol dehydrogenase (D-fructose producing) (EC 1.1.1.14, 1.1.1.15), encoded by Sord.1.
- ATP + D-Fructose → ADP + D-Fructose 6-phosphate + H+ in the cytosol. hexokinase (D-fructose:ATP) (EC 2.7.1.1, 2.7.1.4), encoded by Hk1.4 or Hk3.1 or Hk1.1 or Hk1.5 or Gck.1 or Hk2.1 or Gck.3 or Hk1.3 or Gck.2 or Flj22761.1 or Hk1.2.